ecYeast9_PRESTO (HanhanXioyoge/ECOMAP): Transport (part 34 of 39)
Organism: Saccharomyces cerevisiae S288C
5260 reactions and 573 genes.
The model file names no subsystems; reactions are grouped by the subsystem or pathway that their identifiers have in BiGG, VMH, KEGG or MetaCyc, so a group may be only a fragment of its pathway.

reaction | equation | compartment | EC | gene rule | PMID
r_1151: fadH2 transport | FADH2 [mitochondrion] + 0.777078 prot_P40464 [cytoplasm] => FADH2 [cytoplasm] | several | - | FLX1 | -
r_1167: glutathione transport | glutathione [extracellular] + 2.06902 prot_P40897 [cytoplasm] => glutathione [cytoplasm] | several | - | OPT1 | -
r_0964: reduced glutathione via ABC system | ATP [cytoplasm] + glutathione [cytoplasm] + H2O [cytoplasm] + 0.0493548 prot_P39109 [cytoplasm] => ADP [cytoplasm] + glutathione [vacuole] + H+ [cytoplasm] + phosphate [cytoplasm] | several | - | YCF1 | -
r_1168_REV_EXP_1: glutathione transport (reversible) | glutathione [vacuole] + 0.0493548 prot_P39109 [cytoplasm] => glutathione [cytoplasm] | several | - | YCF1 | -
r_1168_EXP_1: glutathione transport | glutathione [cytoplasm] + 0.0493548 prot_P39109 [cytoplasm] => glutathione [vacuole] | several | - | YCF1 | -
r_1168_REV_EXP_2: glutathione transport (reversible) | glutathione [vacuole] + 3.99444 prot_P14772 [cytoplasm] => glutathione [cytoplasm] | several | - | BPT1 | -
r_1168_EXP_2: glutathione transport | glutathione [cytoplasm] + 3.99444 prot_P14772 [cytoplasm] => glutathione [vacuole] | several | - | BPT1 | -
r_4618: glutathione transport | glutathione [cytoplasm] => glutathione [endoplasmic reticulum] | several | - | - | -
r_4199: Glutathione S-transferase 1 (EC 2.5.1.18) (GST-I) | RX [endoplasmic reticulum] + glutathione [endoplasmic reticulum] + 0.674801 prot_P40582 [cytoplasm] => HX [endoplasmic reticulum] + R-S-glutathione [endoplasmic reticulum] | several | 2.5.1.18 | GTT1 | -
r_4199_REV: Glutathione S-transferase 1 (EC 2.5.1.18) (GST-I) (reversible) | HX [endoplasmic reticulum] + R-S-glutathione [endoplasmic reticulum] + 0.194946 prot_P40582 [cytoplasm] => RX [endoplasmic reticulum] + glutathione [endoplasmic reticulum] | several | 2.5.1.18 | GTT1 | -
r_4618_REV: glutathione transport (reversible) | glutathione [endoplasmic reticulum] => glutathione [cytoplasm] | several | - | - | -
r_1174: glycogen vacuolar 'transport' via autophagy | glycogen [cytoplasm] => glycogen [vacuole] | several | - | - | -
r_0464: glucan 1,4-alpha-glucosidase, vacuole | glycogen [vacuole] + H2O [vacuole] + 0.052052 prot_P08019 [cytoplasm] => D-glucose [vacuole] | several | 3.2.1.3 | SGA1 | -
r_1175: GTP/GDP translocase | GDP [mitochondrion] + GTP [cytoplasm] + H+ [cytoplasm] + 0.750113 prot_P38988 [cytoplasm] => GDP [cytoplasm] + GTP [mitochondrion] + H+ [mitochondrion] | several | - | GGC1 | -
r_1177_EXP_1: inositol transport | H+ [extracellular] + myo-inositol [extracellular] + 1.43564 prot_P30605 [cytoplasm] => H+ [cytoplasm] + myo-inositol [cytoplasm] | several | - | ITR1 | -
r_3546: myo-inositol transport, cytoplasm-ER membrane | myo-inositol [cytoplasm] => myo-inositol [endoplasmic reticulum membrane] | several | - | - | -
r_3546_REV: myo-inositol transport, cytoplasm-ER membrane (reversible) | myo-inositol [endoplasmic reticulum membrane] => myo-inositol [cytoplasm] | several | - | - | -
r_1177_EXP_2: inositol transport | H+ [extracellular] + myo-inositol [extracellular] + 1.50655 prot_P30606 [cytoplasm] => H+ [cytoplasm] + myo-inositol [cytoplasm] | several | - | ITR2 | -
r_1178_EXP_1: iron (II) transport | iron(2+) [extracellular] + 1.41807 prot_P40988 [cytoplasm] => iron(2+) [cytoplasm] | several | - | FET4 | -
r_1178_EXP_2: iron (II) transport | iron(2+) [extracellular] + 9.13636 prot_P38993 [cytoplasm] => iron(2+) [cytoplasm] | several | - | FET3 | -
r_1180: isoamyl acetate transport | isoamyl acetate [cytoplasm] => isoamyl acetate [extracellular] | several | - | - | -
r_1181: isobutyl acetate transport | isobutyl acetate [cytoplasm] => isobutyl acetate [extracellular] | several | - | - | -
r_1189: L-aspartate transport | H+ [vacuole] + L-aspartate [vacuole] + 1.10298 prot_P40074 [cytoplasm] => H+ [cytoplasm] + L-aspartate [cytoplasm] | several | - | AVT6 | -
r_1193: L-cystine transport | H+ [vacuole] + L-cystine [vacuole] + 0.680126 prot_P17261 [cytoplasm] => H+ [cytoplasm] + L-cystine [cytoplasm] | several | - | ERS1 | -
r_1195: L-glutamate transport | H+ [vacuole] + L-glutamate [vacuole] + 1.10298 prot_P40074 [cytoplasm] => H+ [cytoplasm] + L-glutamate [cytoplasm] | several | - | AVT6 | -
r_1207: L-lactate transport | (S)-lactate [extracellular] + H+ [extracellular] + 1.56676 prot_P36035 [cytoplasm] => (S)-lactate [cytoplasm] + H+ [cytoplasm] | several | - | JEN1 | -
r_1206: L-lactate transport | (S)-lactate [cytoplasm] + 1.56676 prot_P36035 [cytoplasm] => (S)-lactate [mitochondrion] | several | - | JEN1 | -
r_1206_REV: L-lactate transport (reversible) | (S)-lactate [mitochondrion] + 1.56676 prot_P36035 [cytoplasm] => (S)-lactate [cytoplasm] | several | - | JEN1 | -
r_1228: N,N'-diformyldityrosine transport | N,N'-diformyldityrosine [cytoplasm] + 1.43196 prot_P38125 [cytoplasm] => N,N'-diformyldityrosine [extracellular] | several | - | DTR1 | -
r_1229_EXP_1: NAD transport | NAD [cytoplasm] + 0.834711 prot_P39953 [cytoplasm] => NAD [mitochondrion] | several | - | YEA6 | -
r_1229_EXP_2: NAD transport | NAD [cytoplasm] + 0.947471 prot_P40556 [cytoplasm] => NAD [mitochondrion] | several | - | YIA6 | -
r_1230: NAD transport | dAMP [mitochondrion] + NAD [cytoplasm] + 0.947471 prot_P40556 [cytoplasm] => dAMP [cytoplasm] + NAD [mitochondrion] | several | - | YIA6 | -
r_1231: NAD transport | AMP [mitochondrion] + NAD [cytoplasm] + 0.947471 prot_P40556 [cytoplasm] => AMP [cytoplasm] + NAD [mitochondrion] | several | - | YIA6 | -
r_1232: NAD transport | dGMP [mitochondrion] + NAD [cytoplasm] + 0.947471 prot_P40556 [cytoplasm] => dGMP [cytoplasm] + NAD [mitochondrion] | several | - | YIA6 | -
r_1243: phenethyl acetate transport | phenethyl acetate [cytoplasm] => phenethyl acetate [extracellular] | several | - | - | -
r_1244_EXP_1: phosphate transport | H+ [extracellular] + phosphate [extracellular] + 0.495931 prot_P38361 [cytoplasm] => H+ [cytoplasm] + phosphate [cytoplasm] | several | - | PHO89 | -
r_1244_EXP_2: phosphate transport | H+ [extracellular] + phosphate [extracellular] + 2.31572 prot_P25360 [cytoplasm] => H+ [cytoplasm] + phosphate [cytoplasm] | several | - | PHO87 | -
r_1244_EXP_3: phosphate transport | H+ [extracellular] + phosphate [extracellular] + 2.20617 prot_P39535 [cytoplasm] => H+ [cytoplasm] + phosphate [cytoplasm] | several | - | PHO90 | -
r_1244_EXP_4: phosphate transport | H+ [extracellular] + phosphate [extracellular] + 1.45397 prot_P25297 [cytoplasm] => H+ [cytoplasm] + phosphate [cytoplasm] | several | - | PHO84 | -
r_1244_EXP_5: phosphate transport | H+ [extracellular] + phosphate [extracellular] + 2.24684 prot_P27514 [cytoplasm] => H+ [cytoplasm] + phosphate [cytoplasm] | several | - | PHO91 | -
r_1244_REV_EXP_1: phosphate transport (reversible) | H+ [cytoplasm] + phosphate [cytoplasm] + 1.41495 prot_P38361 [cytoplasm] => H+ [extracellular] + phosphate [extracellular] | several | - | PHO89 | -
r_1244_REV_EXP_2: phosphate transport (reversible) | H+ [cytoplasm] + phosphate [cytoplasm] + 2.31572 prot_P25360 [cytoplasm] => H+ [extracellular] + phosphate [extracellular] | several | - | PHO87 | -
r_1244_REV_EXP_3: phosphate transport (reversible) | H+ [cytoplasm] + phosphate [cytoplasm] + 2.20617 prot_P39535 [cytoplasm] => H+ [extracellular] + phosphate [extracellular] | several | - | PHO90 | -
r_1244_REV_EXP_4: phosphate transport (reversible) | H+ [cytoplasm] + phosphate [cytoplasm] + 1.45397 prot_P25297 [cytoplasm] => H+ [extracellular] + phosphate [extracellular] | several | - | PHO84 | -
r_1244_REV_EXP_5: phosphate transport (reversible) | H+ [cytoplasm] + phosphate [cytoplasm] + 2.24684 prot_P27514 [cytoplasm] => H+ [extracellular] + phosphate [extracellular] | several | - | PHO91 | -
r_1245_EXP_1: phosphate transport | H+ [cytoplasm] + phosphate [cytoplasm] + 0.757182 prot_P40035 [cytoplasm] => H+ [mitochondrion] + phosphate [mitochondrion] | several | - | PIC2 | -
r_1245_EXP_2: phosphate transport | H+ [cytoplasm] + phosphate [cytoplasm] + 0.741012 prot_P23641 [cytoplasm] => H+ [mitochondrion] + phosphate [mitochondrion] | several | - | MIR1 | -
r_1255: S-adenosyl-L-methionine transport | H+ [extracellular] + S-adenosyl-L-methionine [extracellular] + 1.45334 prot_Q08986 [cytoplasm] => H+ [cytoplasm] + S-adenosyl-L-methionine [cytoplasm] | several | - | SAM3 | -
r_1257: S-methylmethionine permease | H+ [extracellular] + S-methyl-L-methionine [extracellular] + 1.45027 prot_Q12372 [cytoplasm] => H+ [cytoplasm] + S-methyl-L-methionine [cytoplasm] | several | - | MMP1 | -
r_1258_EXP_1: sodium proton antiporter | H+ [extracellular] + sodium [cytoplasm] + 1.58419 prot_Q04121 [cytoplasm] => H+ [cytoplasm] + sodium [extracellular] | several | - | NHX1 | -
r_1258_EXP_2: sodium proton antiporter | H+ [extracellular] + sodium [cytoplasm] + 2.46994 prot_Q99271 [cytoplasm] => H+ [cytoplasm] + sodium [extracellular] | several | - | NHA1 | -
r_1258_REV_EXP_1: sodium proton antiporter (reversible) | H+ [cytoplasm] + sodium [extracellular] + 1.58419 prot_Q04121 [cytoplasm] => H+ [extracellular] + sodium [cytoplasm] | several | - | NHX1 | -
r_1258_REV_EXP_2: sodium proton antiporter (reversible) | H+ [cytoplasm] + sodium [extracellular] + 2.46994 prot_Q99271 [cytoplasm] => H+ [extracellular] + sodium [cytoplasm] | several | - | NHA1 | -
r_1266_EXP_1: sulfate uniport | sulphate [extracellular] + 2.16692 prot_P38359 [cytoplasm] => sulphate [cytoplasm] | several | - | SUL1 | -
r_4329: Putative sulfate transporter YPR003C | sulphate [cytoplasm] + 1.88311 prot_P53394 [cytoplasm] => sulphate [endoplasmic reticulum] | several | - | YPR003C | -
r_4329_REV: Putative sulfate transporter YPR003C (reversible) | sulphate [endoplasmic reticulum] + 1.88311 prot_P53394 [cytoplasm] => sulphate [cytoplasm] | several | - | YPR003C | -
r_1266_EXP_2: sulfate uniport | sulphate [extracellular] + 2.25047 prot_Q12325 [cytoplasm] => sulphate [cytoplasm] | several | - | SUL2 | -
r_1269: thiamine diphosphate transport | TDP [cytoplasm] + 0.793519 prot_P53257 [cytoplasm] => TDP [mitochondrion] | several | - | TPC1 | -
r_1271: UDPgalactose transport | UDP-D-galactose [cytoplasm] + 0.859869 prot_Q12520 [cytoplasm] => UDP-D-galactose [Golgi] | several | - | HUT1 | -
r_1272: uracil transport | H+ [extracellular] + uracil [extracellular] + 1.62005 prot_P05316 [cytoplasm] => H+ [cytoplasm] + uracil [cytoplasm] | several | - | FUR4 | -
r_1274: uridine transport | H+ [extracellular] + uridine [extracellular] + 1.62974 prot_P38196 [cytoplasm] => H+ [cytoplasm] + uridine [cytoplasm] | several | - | FUI1 | -
r_1276: UTP/UMP antiport | 2 H+ [cytoplasm] + UMP [mitochondrion] + UTP [cytoplasm] + 0.950813 prot_P38127 [cytoplasm] => 2 H+ [mitochondrion] + UMP [cytoplasm] + UTP [mitochondrion] | several | - | RIM2 | -
r_1277: water diffusion | H2O [extracellular] <=> H2O [cytoplasm] | several | - | AQY2 or AQY1 | -
r_1644: ADP transport | ADP [cytoplasm] => ADP [nucleus] | several | - | - | -
r_1644_REV: ADP transport (reversible) | ADP [nucleus] => ADP [cytoplasm] | several | - | - | -
r_1645: ADP transport | ADP [cytoplasm] => ADP [endoplasmic reticulum] | several | - | - | -
r_1645_REV: ADP transport (reversible) | ADP [endoplasmic reticulum] => ADP [cytoplasm] | several | - | - | -
r_1656: AMP transport | AMP [nucleus] => AMP [cytoplasm] | several | - | - | -
r_1656_REV: AMP transport (reversible) | AMP [cytoplasm] => AMP [nucleus] | several | - | - | -
r_1660: ATP diffusion | ATP [cytoplasm] <=> ATP [nucleus] | several | - | - | -
r_1661: ATP transport | ATP [cytoplasm] => ATP [endoplasmic reticulum] | several | - | - | -
r_1661_REV: ATP transport (reversible) | ATP [endoplasmic reticulum] => ATP [cytoplasm] | several | - | - | -
r_1691: CO2 transport | CO2 [cytoplasm] => CO2 [endoplasmic reticulum] | several | - | - | -
r_1691_REV: CO2 transport (reversible) | CO2 [endoplasmic reticulum] => CO2 [cytoplasm] | several | - | - | -
r_1694: CO2 transport | CO2 [nucleus] => CO2 [cytoplasm] | several | - | - | -
r_1694_REV: CO2 transport (reversible) | CO2 [cytoplasm] => CO2 [nucleus] | several | - | - | -
r_1695: CO2 transport | CO2 [cytoplasm] => CO2 [peroxisome] | several | - | - | -
r_1695_REV: CO2 transport (reversible) | CO2 [peroxisome] => CO2 [cytoplasm] | several | - | - | -
r_1696: CO2 transport | CO2 [cytoplasm] => CO2 [mitochondrion] | several | - | - | -
r_1696_REV: CO2 transport (reversible) | CO2 [mitochondrion] => CO2 [cytoplasm] | several | - | - | -
r_1697: CO2 transport | CO2 [cytoplasm] => CO2 [extracellular] | several | - | - | -
r_1697_REV: CO2 transport (reversible) | CO2 [extracellular] => CO2 [cytoplasm] | several | - | - | -
r_1698: coenzyme A transport | CoA [cytoplasm] => CoA [endoplasmic reticulum] | several | - | - | -
r_1698_REV: coenzyme A transport (reversible) | CoA [endoplasmic reticulum] => CoA [cytoplasm] | several | - | - | -
r_1699: coenzyme A transport | CoA [cytoplasm] => CoA [nucleus] | several | - | - | -
r_1699_REV: coenzyme A transport (reversible) | CoA [nucleus] => CoA [cytoplasm] | several | - | - | -
r_1700: coenzyme A transport | CoA [peroxisome] => CoA [cytoplasm] | several | - | - | -
r_1700_REV: coenzyme A transport (reversible) | CoA [cytoplasm] => CoA [peroxisome] | several | - | - | -
r_1726: deamino-NAD+ diffusion | deamido-NAD(+) [cytoplasm] <=> deamido-NAD(+) [nucleus] | several | - | - | -
r_1728: deoxyadenosine transport | 2'-deoxyadenosine [extracellular] => 2'-deoxyadenosine [cytoplasm] | several | - | - | -
r_1731: deoxycytidine transport | deoxycytidine [extracellular] => deoxycytidine [cytoplasm] | several | - | - | -
r_1732: deoxyguanosine transport | 2'-deoxyguanosine [extracellular] => 2'-deoxyguanosine [cytoplasm] | several | - | - | -
r_1733: deoxyinosine transport | 2'-deoxyinosine [extracellular] => 2'-deoxyinosine [cytoplasm] | several | - | - | -
r_1735: deoxyuridine transport | 2'-deoxyuridine [extracellular] + 1.62974 prot_P38196 [cytoplasm] => 2'-deoxyuridine [cytoplasm] | several | - | FUI1 | -
r_1747: diphosphate transport | diphosphate [cytoplasm] => diphosphate [peroxisome] | several | - | - | -
r_1747_REV: diphosphate transport (reversible) | diphosphate [peroxisome] => diphosphate [cytoplasm] | several | - | - | -
r_1751: dUDP diffusion | dUDP [cytoplasm] <=> dUDP [nucleus] | several | - | - | -
r_1801: GDP transport | GDP [Golgi] => GDP [cytoplasm] | several | - | - | -
r_1801_REV: GDP transport (reversible) | GDP [cytoplasm] => GDP [Golgi] | several | - | - | -
r_1802: GDP transport | GDP [cytoplasm] => GDP [nucleus] | several | - | - | -
r_1802_REV: GDP transport (reversible) | GDP [nucleus] => GDP [cytoplasm] | several | - | - | -
r_1823: guanosine transport | guanosine [extracellular] => guanosine [cytoplasm] | several | - | - | -
r_1822: guanosine transport | guanosine [cytoplasm] => guanosine [mitochondrion] | several | - | - | -
r_0950: guanosine phosphorylase | guanosine [mitochondrion] + phosphate [mitochondrion] + 0.0107036 prot_Q05788 [cytoplasm] => alpha-D-ribose 1-phosphate(2-) [mitochondrion] + guanine [mitochondrion] | several | 2.4.2.1 | PNP1 | -
r_0950_REV: guanosine phosphorylase (reversible) | alpha-D-ribose 1-phosphate(2-) [mitochondrion] + guanine [mitochondrion] + 0.0593442 prot_Q05788 [cytoplasm] => guanosine [mitochondrion] + phosphate [mitochondrion] | several | 2.4.2.1 | PNP1 | -
r_1819_REV: guanine transport (reversible) | guanine [mitochondrion] => guanine [cytoplasm] | several | - | - | -
r_1176_REV_EXP_1: guanine transport (reversible) | guanine [cytoplasm] + H+ [cytoplasm] + 1.31439 prot_P17064 [cytoplasm] => guanine [extracellular] + H+ [extracellular] | several | - | FCY2 | -
r_1176_EXP_1: guanine transport | guanine [extracellular] + H+ [extracellular] + 1.31439 prot_P17064 [cytoplasm] => guanine [cytoplasm] + H+ [cytoplasm] | several | - | FCY2 | -
r_1176_REV_EXP_2: guanine transport (reversible) | guanine [cytoplasm] + H+ [cytoplasm] + 1.31098 prot_P40039 [cytoplasm] => guanine [extracellular] + H+ [extracellular] | several | - | FCY21 | -
r_1176_EXP_2: guanine transport | guanine [extracellular] + H+ [extracellular] + 1.31098 prot_P40039 [cytoplasm] => guanine [cytoplasm] + H+ [cytoplasm] | several | - | FCY21 | -
r_1176_REV_EXP_3: guanine transport (reversible) | guanine [cytoplasm] + H+ [cytoplasm] + 1.29465 prot_Q12119 [cytoplasm] => guanine [extracellular] + H+ [extracellular] | several | - | FCY22 | -
r_1176_EXP_3: guanine transport | guanine [extracellular] + H+ [extracellular] + 1.29465 prot_Q12119 [cytoplasm] => guanine [cytoplasm] + H+ [cytoplasm] | several | - | FCY22 | -
r_1819: guanine transport | guanine [cytoplasm] => guanine [mitochondrion] | several | - | - | -
r_1824: H+ diffusion | H+ [extracellular] => H+ [cytoplasm] | several | - | - | -
r_1825: H+ diffusion | H+ [cytoplasm] <=> H+ [endoplasmic reticulum] | several | - | - | -
r_1826: H+ diffusion | H+ [cytoplasm] <=> H+ [Golgi] | several | - | - | -
r_1827: H+ diffusion | H+ [cytoplasm] <=> H+ [lipid particle] | several | - | - | -
r_1829: H+ diffusion | H+ [cytoplasm] <=> H+ [nucleus] | several | - | - | -
r_1830: H+ diffusion | H+ [cytoplasm] <=> H+ [peroxisome] | several | - | - | -
r_1831: H+ diffusion | H+ [cytoplasm] <=> H+ [vacuole] | several | - | - | -
r_1839: hydrogen peroxide transport | hydrogen peroxide [cytoplasm] => hydrogen peroxide [nucleus] | several | - | - | -
r_1839_REV: hydrogen peroxide transport (reversible) | hydrogen peroxide [nucleus] => hydrogen peroxide [cytoplasm] | several | - | - | -
r_1848: inosine transport | inosine [extracellular] => inosine [cytoplasm] | several | - | - | -
r_1964: NADPH transport | NADPH [cytoplasm] => NADPH [endoplasmic reticulum] | several | - | - | -
r_1964_REV: NADPH transport (reversible) | NADPH [endoplasmic reticulum] => NADPH [cytoplasm] | several | - | - | -
r_1965: NH3 transport | ammonium [cytoplasm] => ammonium [mitochondrion] | several | - | - | -
r_1965_REV: NH3 transport (reversible) | ammonium [mitochondrion] => ammonium [cytoplasm] | several | - | - | -
r_1972: NMN transport | NMN [extracellular] => NMN [cytoplasm] | several | - | - | -
r_1977: O2 transport | oxygen [cytoplasm] => oxygen [endoplasmic reticulum] | several | - | - | -
r_1977_REV: O2 transport (reversible) | oxygen [endoplasmic reticulum] => oxygen [cytoplasm] | several | - | - | -
r_1978: O2 transport | oxygen [cytoplasm] => oxygen [mitochondrion] | several | - | - | -
r_1978_REV: O2 transport (reversible) | oxygen [mitochondrion] => oxygen [cytoplasm] | several | - | - | -
r_1979: O2 transport | oxygen [extracellular] => oxygen [cytoplasm] | several | - | - | -
r_1979_REV: O2 transport (reversible) | oxygen [cytoplasm] => oxygen [extracellular] | several | - | - | -
r_1980: O2 transport | oxygen [cytoplasm] => oxygen [peroxisome] | several | - | - | -
r_1980_REV: O2 transport (reversible) | oxygen [peroxisome] => oxygen [cytoplasm] | several | - | - | -
r_1990: oxidized glutathione uniport | glutathione disulfide [extracellular] + 2.06902 prot_P40897 [cytoplasm] => glutathione disulfide [cytoplasm] | several | - | OPT1 | -
r_2008: phosphate transport | phosphate [cytoplasm] + 2.24684 prot_P27514 [cytoplasm] => phosphate [vacuole] | several | - | PHO91 | -
r_2008_REV: phosphate transport (reversible) | phosphate [vacuole] + 2.24684 prot_P27514 [cytoplasm] => phosphate [cytoplasm] | several | - | PHO91 | -
r_2032: pyrophosphate transport | diphosphate [cytoplasm] => diphosphate [mitochondrion] | several | - | - | -
r_2032_REV: pyrophosphate transport (reversible) | diphosphate [mitochondrion] => diphosphate [cytoplasm] | several | - | - | -
r_2041_EXP_1: ribose transporter | D-ribose [extracellular] + 1.41678 prot_P39004 [cytoplasm] => D-ribose [cytoplasm] | several | - | HXT7 | -
r_2041_EXP_2: ribose transporter | D-ribose [extracellular] + 1.44332 prot_P32467 [cytoplasm] => D-ribose [cytoplasm] | several | - | HXT4 | -
r_2094: water diffusion | H2O [cytoplasm] <=> H2O [endoplasmic reticulum] | several | - | AQY2 or AQY1 | -
r_2095: water diffusion | H2O [cytoplasm] <=> H2O [Golgi] | several | - | - | -
r_2096: water diffusion | H2O [cytoplasm] <=> H2O [mitochondrion] | several | - | - | -
r_2097: water diffusion | H2O [cytoplasm] <=> H2O [nucleus] | several | - | - | -
r_2098: water diffusion | H2O [cytoplasm] <=> H2O [peroxisome] | several | - | - | -
r_2099: water diffusion | H2O [cytoplasm] <=> H2O [vacuole] | several | - | - | -
r_2103: xanthosine transport | xanthosine [extracellular] => xanthosine [cytoplasm] | several | - | - | -
r_2125: coenzyme A: cytoplasm to LP | CoA [cytoplasm] => CoA [lipid particle] | several | - | - | -
r_2125_REV: coenzyme A: cytoplasm to LP (reversible) | CoA [lipid particle] => CoA [cytoplasm] | several | - | - | -
r_2129: proton leak | H+ [cytoplasm] => H+ [mitochondrion] | several | - | - | -
r_3224: DGPP phosphatase (1-16:0, 2-16:1), vacuolar membrane | H2O [vacuolar membrane] + 1,2-diacylglycerol 3-diphosphate (1-16:0, 2-16:1) [vacuolar membrane] + 0.0963013 prot_Q05521 [cytoplasm] => phosphatidate (1-16:0, 2-16:1) [vacuolar membrane] + phosphate [vacuolar membrane] + 2 H+ [vacuolar membrane] | several | 3.1.3.4, 3.1.3.81 | DPP1 | -
r_3225: DGPP phosphatase (1-16:1, 2-16:1), vacuolar membrane | H2O [vacuolar membrane] + 1,2-diacylglycerol 3-diphosphate (1-16:1, 2-16:1) [vacuolar membrane] + 0.0963013 prot_Q05521 [cytoplasm] => phosphate [vacuolar membrane] + phosphatidate (1-16:1, 2-16:1) [vacuolar membrane] + 2 H+ [vacuolar membrane] | several | 3.1.3.4, 3.1.3.81 | DPP1 | -
r_3226: DGPP phosphatase (1-18:0, 2-16:1), vacuolar membrane | H2O [vacuolar membrane] + 1,2-diacylglycerol 3-diphosphate (1-18:0, 2-16:1) [vacuolar membrane] + 0.0963013 prot_Q05521 [cytoplasm] => phosphate [vacuolar membrane] + phosphatidate (1-18:0, 2-16:1) [vacuolar membrane] + 2 H+ [vacuolar membrane] | several | 3.1.3.4, 3.1.3.81 | DPP1 | -
r_3227: DGPP phosphatase (1-18:1, 2-16:1), vacuolar membrane | H2O [vacuolar membrane] + 1,2-diacylglycerol 3-diphosphate (1-18:1, 2-16:1) [vacuolar membrane] + 0.0963013 prot_Q05521 [cytoplasm] => phosphate [vacuolar membrane] + phosphatidate (1-18:1, 2-16:1) [vacuolar membrane] + 2 H+ [vacuolar membrane] | several | 3.1.3.4, 3.1.3.81 | DPP1 | -
r_3228: DGPP phosphatase (1-16:0, 2-18:1), vacuolar membrane | H2O [vacuolar membrane] + 1,2-diacylglycerol 3-diphosphate (1-16:0, 2-18:1) [vacuolar membrane] + 0.0963013 prot_Q05521 [cytoplasm] => phosphate [vacuolar membrane] + phosphatidate (1-16:0, 2-18:1) [vacuolar membrane] + 2 H+ [vacuolar membrane] | several | 3.1.3.4, 3.1.3.81 | DPP1 | -
r_3229: DGPP phosphatase (1-16:1, 2-18:1), vacuolar membrane | H2O [vacuolar membrane] + 1,2-diacylglycerol 3-diphosphate (1-16:1, 2-18:1) [vacuolar membrane] + 0.0963013 prot_Q05521 [cytoplasm] => phosphate [vacuolar membrane] + phosphatidate (1-16:1, 2-18:1) [vacuolar membrane] + 2 H+ [vacuolar membrane] | several | 3.1.3.4, 3.1.3.81 | DPP1 | -
r_3230: DGPP phosphatase (1-18:0, 2-18:1), vacuolar membrane | H2O [vacuolar membrane] + 1,2-diacylglycerol 3-diphosphate (1-18:0, 2-18:1) [vacuolar membrane] + 0.0963013 prot_Q05521 [cytoplasm] => phosphate [vacuolar membrane] + phosphatidate (1-18:0, 2-18:1) [vacuolar membrane] + 2 H+ [vacuolar membrane] | several | 3.1.3.4, 3.1.3.81 | DPP1 | -
r_3231: DGPP phosphatase (1-18:1, 2-18:1), vacuolar membrane | H2O [vacuolar membrane] + 1,2-diacylglycerol 3-diphosphate (1-18:1, 2-18:1) [vacuolar membrane] + 0.0963013 prot_Q05521 [cytoplasm] => phosphate [vacuolar membrane] + phosphatidate (1-18:1, 2-18:1) [vacuolar membrane] + 2 H+ [vacuolar membrane] | several | 3.1.3.4, 3.1.3.81 | DPP1 | -
r_3232: DGPP phosphatase (1-16:0, 2-16:1), Golgi membrane | H2O [Golgi membrane] + 1,2-diacylglycerol 3-diphosphate (1-16:0, 2-16:1) [Golgi membrane] + 0.758113 prot_Q04396 [cytoplasm] => phosphatidate (1-16:0, 2-16:1) [Golgi membrane] + phosphate [Golgi membrane] + 2 H+ [Golgi membrane] | several | 3.1.3.-, 3.1.3.4 | LPP1 | -
r_3233: DGPP phosphatase (1-16:1, 2-16:1), Golgi membrane | H2O [Golgi membrane] + 1,2-diacylglycerol 3-diphosphate (1-16:1, 2-16:1) [Golgi membrane] + 0.758113 prot_Q04396 [cytoplasm] => phosphate [Golgi membrane] + phosphatidate (1-16:1, 2-16:1) [Golgi membrane] + 2 H+ [Golgi membrane] | several | 3.1.3.-, 3.1.3.4 | LPP1 | -
r_3234: DGPP phosphatase (1-18:0, 2-16:1), Golgi membrane | H2O [Golgi membrane] + 1,2-diacylglycerol 3-diphosphate (1-18:0, 2-16:1) [Golgi membrane] + 0.758113 prot_Q04396 [cytoplasm] => phosphate [Golgi membrane] + phosphatidate (1-18:0, 2-16:1) [Golgi membrane] + 2 H+ [Golgi membrane] | several | 3.1.3.-, 3.1.3.4 | LPP1 | -
r_3235: DGPP phosphatase (1-18:1, 2-16:1), Golgi membrane | H2O [Golgi membrane] + 1,2-diacylglycerol 3-diphosphate (1-18:1, 2-16:1) [Golgi membrane] + 0.758113 prot_Q04396 [cytoplasm] => phosphate [Golgi membrane] + phosphatidate (1-18:1, 2-16:1) [Golgi membrane] + 2 H+ [Golgi membrane] | several | 3.1.3.-, 3.1.3.4 | LPP1 | -
r_3236: DGPP phosphatase (1-16:0, 2-18:1), Golgi membrane | H2O [Golgi membrane] + 1,2-diacylglycerol 3-diphosphate (1-16:0, 2-18:1) [Golgi membrane] + 0.758113 prot_Q04396 [cytoplasm] => phosphate [Golgi membrane] + phosphatidate (1-16:0, 2-18:1) [Golgi membrane] + 2 H+ [Golgi membrane] | several | 3.1.3.-, 3.1.3.4 | LPP1 | -
r_3237: DGPP phosphatase (1-16:1, 2-18:1), Golgi membrane | H2O [Golgi membrane] + 1,2-diacylglycerol 3-diphosphate (1-16:1, 2-18:1) [Golgi membrane] + 0.758113 prot_Q04396 [cytoplasm] => phosphate [Golgi membrane] + phosphatidate (1-16:1, 2-18:1) [Golgi membrane] + 2 H+ [Golgi membrane] | several | 3.1.3.-, 3.1.3.4 | LPP1 | -
r_3238: DGPP phosphatase (1-18:0, 2-18:1), Golgi membrane | H2O [Golgi membrane] + 1,2-diacylglycerol 3-diphosphate (1-18:0, 2-18:1) [Golgi membrane] + 0.758113 prot_Q04396 [cytoplasm] => phosphate [Golgi membrane] + phosphatidate (1-18:0, 2-18:1) [Golgi membrane] + 2 H+ [Golgi membrane] | several | 3.1.3.-, 3.1.3.4 | LPP1 | -
r_3239: DGPP phosphatase (1-18:1, 2-18:1), Golgi membrane | H2O [Golgi membrane] + 1,2-diacylglycerol 3-diphosphate (1-18:1, 2-18:1) [Golgi membrane] + 0.758113 prot_Q04396 [cytoplasm] => phosphate [Golgi membrane] + phosphatidate (1-18:1, 2-18:1) [Golgi membrane] + 2 H+ [Golgi membrane] | several | 3.1.3.-, 3.1.3.4 | LPP1 | -
r_3244: lysoPA phosphatase (16:0), vacuolar membrane | H2O [vacuolar membrane] + 1-acyl-sn-glycerol 3-phosphate (16:0) [vacuolar membrane] + 0.0963013 prot_Q05521 [cytoplasm] => phosphate [vacuolar membrane] + 2 H+ [vacuolar membrane] + 1-monoglyceride (16:0) [vacuolar membrane] | several | 3.1.3.4, 3.1.3.81 | DPP1 | -
r_3245: lysoPA phosphatase (16:1), vacuolar membrane | H2O [vacuolar membrane] + 1-acyl-sn-glycerol 3-phosphate (16:1) [vacuolar membrane] + 0.0963013 prot_Q05521 [cytoplasm] => phosphate [vacuolar membrane] + 2 H+ [vacuolar membrane] + 1-monoglyceride (16:1) [vacuolar membrane] | several | 3.1.3.4, 3.1.3.81 | DPP1 | -
r_3246: lysoPA phosphatase (18:0), vacuolar membrane | H2O [vacuolar membrane] + 1-acyl-sn-glycerol 3-phosphate (18:0) [vacuolar membrane] + 0.0963013 prot_Q05521 [cytoplasm] => phosphate [vacuolar membrane] + 2 H+ [vacuolar membrane] + 1-monoglyceride (18:0) [vacuolar membrane] | several | 3.1.3.4, 3.1.3.81 | DPP1 | -
r_3247: lysoPA phosphatase (18:1), vacuolar membrane | H2O [vacuolar membrane] + 1-acyl-sn-glycerol 3-phosphate (18:1) [vacuolar membrane] + 0.0963013 prot_Q05521 [cytoplasm] => phosphate [vacuolar membrane] + 2 H+ [vacuolar membrane] + 1-monoglyceride (18:1) [vacuolar membrane] | several | 3.1.3.4, 3.1.3.81 | DPP1 | -
r_3248: lysoPA phosphatase (16:0), Golgi membrane | H2O [Golgi membrane] + 1-acyl-sn-glycerol 3-phosphate (16:0) [Golgi membrane] + 0.758113 prot_Q04396 [cytoplasm] => phosphate [Golgi membrane] + 2 H+ [Golgi membrane] + 1-monoglyceride (16:0) [Golgi membrane] | several | 3.1.3.-, 3.1.3.4 | LPP1 | -
r_3249: lysoPA phosphatase (16:1), Golgi membrane | H2O [Golgi membrane] + 1-acyl-sn-glycerol 3-phosphate (16:1) [Golgi membrane] + 0.758113 prot_Q04396 [cytoplasm] => phosphate [Golgi membrane] + 2 H+ [Golgi membrane] + 1-monoglyceride (16:1) [Golgi membrane] | several | 3.1.3.-, 3.1.3.4 | LPP1 | -
r_3250: lysoPA phosphatase (18:0), Golgi membrane | H2O [Golgi membrane] + 1-acyl-sn-glycerol 3-phosphate (18:0) [Golgi membrane] + 0.758113 prot_Q04396 [cytoplasm] => phosphate [Golgi membrane] + 2 H+ [Golgi membrane] + 1-monoglyceride (18:0) [Golgi membrane] | several | 3.1.3.-, 3.1.3.4 | LPP1 | -
r_3251: lysoPA phosphatase (18:1), Golgi membrane | H2O [Golgi membrane] + 1-acyl-sn-glycerol 3-phosphate (18:1) [Golgi membrane] + 0.758113 prot_Q04396 [cytoplasm] => phosphate [Golgi membrane] + 2 H+ [Golgi membrane] + 1-monoglyceride (18:1) [Golgi membrane] | several | 3.1.3.-, 3.1.3.4 | LPP1 | -
r_3304: DAG lipase (1-16:0, 2-18:1), mitochondrion | H2O [mitochondrion] + diglyceride (1-16:0, 2-18:1) [mitochondrion] + 0.846883 prot_P54857 [cytoplasm] => H+ [mitochondrion] + 1-monoglyceride (16:0) [mitochondrion] + oleate [mitochondrion] | several | 3.1.1.3 | TGL2 | -
r_3305: DAG lipase (1-16:1, 2-18:1), mitochondrion | H2O [mitochondrion] + diglyceride (1-16:1, 2-18:1) [mitochondrion] + 0.846883 prot_P54857 [cytoplasm] => H+ [mitochondrion] + oleate [mitochondrion] + 1-monoglyceride (16:1) [mitochondrion] | several | 3.1.1.3 | TGL2 | -
r_3306: DAG lipase (1-18:0, 2-18:1), mitochondrion | H2O [mitochondrion] + diglyceride (1-18:0, 2-18:1) [mitochondrion] + 0.846883 prot_P54857 [cytoplasm] => H+ [mitochondrion] + oleate [mitochondrion] + 1-monoglyceride (18:0) [mitochondrion] | several | 3.1.1.3 | TGL2 | -
r_3307: DAG lipase (1-18:1, 2-18:1), mitochondrion | H2O [mitochondrion] + diglyceride (1-18:1, 2-18:1) [mitochondrion] + 0.846883 prot_P54857 [cytoplasm] => H+ [mitochondrion] + oleate [mitochondrion] + 1-monoglyceride (18:1) [mitochondrion] | several | 3.1.1.3 | TGL2 | -
r_3525: H+ transport, cytoplasm-ER membrane | H+ [cytoplasm] => H+ [endoplasmic reticulum membrane] | several | - | - | -
r_3525_REV: H+ transport, cytoplasm-ER membrane (reversible) | H+ [endoplasmic reticulum membrane] => H+ [cytoplasm] | several | - | - | -
r_3526_EXP_1: H2O transport, cytoplasm-ER membrane | H2O [cytoplasm] + 0.384463 prot_P0CD90 [cytoplasm] => H2O [endoplasmic reticulum membrane] | several | - | AQY2 | -
r_3526_EXP_2: H2O transport, cytoplasm-ER membrane | H2O [cytoplasm] + 0.738776 prot_P0CD91 [cytoplasm] => H2O [endoplasmic reticulum membrane] | several | - | AQY1 | -
r_3526_REV_EXP_1: H2O transport, cytoplasm-ER membrane (reversible) | H2O [endoplasmic reticulum membrane] + 0.384463 prot_P0CD90 [cytoplasm] => H2O [cytoplasm] | several | - | AQY2 | -
r_3526_REV_EXP_2: H2O transport, cytoplasm-ER membrane (reversible) | H2O [endoplasmic reticulum membrane] + 0.738776 prot_P0CD91 [cytoplasm] => H2O [cytoplasm] | several | - | AQY1 | -
r_3527: CO2 transport, cytoplasm-ER membrane | CO2 [cytoplasm] => CO2 [endoplasmic reticulum membrane] | several | - | - | -
r_3527_REV: CO2 transport, cytoplasm-ER membrane (reversible) | CO2 [endoplasmic reticulum membrane] => CO2 [cytoplasm] | several | - | - | -
r_3528: coenzyme A transport, cytoplasm-ER membrane | CoA [cytoplasm] => CoA [endoplasmic reticulum membrane] | several | - | - | -
r_3528_REV: coenzyme A transport, cytoplasm-ER membrane (reversible) | CoA [endoplasmic reticulum membrane] => CoA [cytoplasm] | several | - | - | -
r_3529: NADPH transport, cytoplasm-ER membrane | NADPH [cytoplasm] => NADPH [endoplasmic reticulum membrane] | several | - | - | -
r_3529_REV: NADPH transport, cytoplasm-ER membrane (reversible) | NADPH [endoplasmic reticulum membrane] => NADPH [cytoplasm] | several | - | - | -
r_3531: O2 transport, cytoplasm-ER membrane | oxygen [cytoplasm] => oxygen [endoplasmic reticulum membrane] | several | - | - | -
r_3531_REV: O2 transport, cytoplasm-ER membrane (reversible) | oxygen [endoplasmic reticulum membrane] => oxygen [cytoplasm] | several | - | - | -
r_3532: NADH transport, cytoplasm-ER membrane | NADH [cytoplasm] => NADH [endoplasmic reticulum membrane] | several | - | - | -
r_3532_REV: NADH transport, cytoplasm-ER membrane (reversible) | NADH [endoplasmic reticulum membrane] => NADH [cytoplasm] | several | - | - | -
r_3533: NAD transport, cytoplasm-ER membrane | NAD [cytoplasm] => NAD [endoplasmic reticulum membrane] | several | - | - | -
r_3533_REV: NAD transport, cytoplasm-ER membrane (reversible) | NAD [endoplasmic reticulum membrane] => NAD [cytoplasm] | several | - | - | -
r_3536: diphosphate transport, cytoplasm-ER membrane | diphosphate [cytoplasm] => diphosphate [endoplasmic reticulum membrane] | several | - | - | -
r_3536_REV: diphosphate transport, cytoplasm-ER membrane (reversible) | diphosphate [endoplasmic reticulum membrane] => diphosphate [cytoplasm] | several | - | - | -
r_3537: phosphate transport, cytoplasm-ER membrane | phosphate [cytoplasm] => phosphate [endoplasmic reticulum membrane] | several | - | - | -
r_3537_REV: phosphate transport, cytoplasm-ER membrane (reversible) | phosphate [endoplasmic reticulum membrane] => phosphate [cytoplasm] | several | - | - | -
r_3540: CMP transport, cytoplasm-ER membrane | CMP [cytoplasm] => CMP [endoplasmic reticulum membrane] | several | - | - | -
r_3540_REV: CMP transport, cytoplasm-ER membrane (reversible) | CMP [endoplasmic reticulum membrane] => CMP [cytoplasm] | several | - | - | -
r_3543: ATP transport, cytoplasm-ER membrane | ATP [cytoplasm] => ATP [endoplasmic reticulum membrane] | several | - | - | -
r_3543_REV: ATP transport, cytoplasm-ER membrane (reversible) | ATP [endoplasmic reticulum membrane] => ATP [cytoplasm] | several | - | - | -
r_3544: AMP transport, cytoplasm-ER membrane | AMP [cytoplasm] => AMP [endoplasmic reticulum membrane] | several | - | - | -
r_3544_REV: AMP transport, cytoplasm-ER membrane (reversible) | AMP [endoplasmic reticulum membrane] => AMP [cytoplasm] | several | - | - | -
r_3583: NADPH transport, cytoplasm-lipid particle | NADPH [cytoplasm] => NADPH [lipid particle] | several | - | - | -
r_3583_REV: NADPH transport, cytoplasm-lipid particle (reversible) | NADPH [lipid particle] => NADPH [cytoplasm] | several | - | - | -
r_3585: ATP transport, cytoplasm-lipid particle | ATP [cytoplasm] => ATP [lipid particle] | several | - | - | -
r_3585_REV: ATP transport, cytoplasm-lipid particle (reversible) | ATP [lipid particle] => ATP [cytoplasm] | several | - | - | -
r_3586: AMP transport, cytoplasm-lipid particle | AMP [cytoplasm] => AMP [lipid particle] | several | - | - | -
r_3586_REV: AMP transport, cytoplasm-lipid particle (reversible) | AMP [lipid particle] => AMP [cytoplasm] | several | - | - | -
r_3587: diphosphate transport, cytoplasm-lipid particle | diphosphate [cytoplasm] => diphosphate [lipid particle] | several | - | - | -
r_3587_REV: diphosphate transport, cytoplasm-lipid particle (reversible) | diphosphate [lipid particle] => diphosphate [cytoplasm] | several | - | - | -
r_3596: H2O transport, cytoplasm-lipid particle | H2O [cytoplasm] => H2O [lipid particle] | several | - | - | -
r_3596_REV: H2O transport, cytoplasm-lipid particle (reversible) | H2O [lipid particle] => H2O [cytoplasm] | several | - | - | -
r_3601: ATP transport, cytoplasm-cell envelope | ATP [cytoplasm] => ATP [cell envelope] | several | - | - | -
r_3601_REV: ATP transport, cytoplasm-cell envelope (reversible) | ATP [cell envelope] => ATP [cytoplasm] | several | - | - | -
r_3602: ADP transport, cytoplasm-cell envelope | ADP [cytoplasm] => ADP [cell envelope] | several | - | - | -
r_3602_REV: ADP transport, cytoplasm-cell envelope (reversible) | ADP [cell envelope] => ADP [cytoplasm] | several | - | - | -
r_3603: H+ transport, cytoplasm-cell envelope | H+ [cytoplasm] => H+ [cell envelope] | several | - | - | -
r_3603_REV: H+ transport, cytoplasm-cell envelope (reversible) | H+ [cell envelope] => H+ [cytoplasm] | several | - | - | -
r_3604_EXP_1: H2O transport, cytoplasm-cell envelope | H2O [cytoplasm] + 0.384463 prot_P0CD90 [cytoplasm] => H2O [cell envelope] | several | - | AQY2 | -
r_3604_EXP_2: H2O transport, cytoplasm-cell envelope | H2O [cytoplasm] + 0.371635 prot_P0CD98 [cytoplasm] => H2O [cell envelope] | several | - | YLL053C | -
r_3604_EXP_3: H2O transport, cytoplasm-cell envelope | H2O [cytoplasm] + 0.738776 prot_P0CD91 [cytoplasm] => H2O [cell envelope] | several | - | AQY1 | -
r_3604_REV_EXP_1: H2O transport, cytoplasm-cell envelope (reversible) | H2O [cell envelope] + 0.384463 prot_P0CD90 [cytoplasm] => H2O [cytoplasm] | several | - | AQY2 | -
r_3604_REV_EXP_2: H2O transport, cytoplasm-cell envelope (reversible) | H2O [cell envelope] + 0.371635 prot_P0CD98 [cytoplasm] => H2O [cytoplasm] | several | - | YLL053C | -
r_3604_REV_EXP_3: H2O transport, cytoplasm-cell envelope (reversible) | H2O [cell envelope] + 0.738776 prot_P0CD91 [cytoplasm] => H2O [cytoplasm] | several | - | AQY1 | -
r_3605_EXP_1: phosphate transport, cytoplasm-cell envelope | phosphate [cytoplasm] + 2.31572 prot_P25360 [cytoplasm] => phosphate [cell envelope] | several | - | PHO87 | -
r_3605_EXP_2: phosphate transport, cytoplasm-cell envelope | phosphate [cytoplasm] + 2.20617 prot_P39535 [cytoplasm] => phosphate [cell envelope] | several | - | PHO90 | -
r_3605_EXP_3: phosphate transport, cytoplasm-cell envelope | phosphate [cytoplasm] + 1.45397 prot_P25297 [cytoplasm] => phosphate [cell envelope] | several | - | PHO84 | -
r_3605_REV_EXP_1: phosphate transport, cytoplasm-cell envelope (reversible) | phosphate [cell envelope] + 2.31572 prot_P25360 [cytoplasm] => phosphate [cytoplasm] | several | - | PHO87 | -